One subsystem of AGORA2 Escherichia coli FVEC1412, a genome-scale metabolic model of Escherichia coli FVEC1412, version 2.01: 6 reactions and 8 genes.

reaction | equation | compartment | EC | gene rule | PMID
Carnityl-CoA dehydratse | L-Carnitinyl-CoA <=> crotonobetainyl-CoA + Water | cytosol | 4.2.1.149 | ECGG_RS21555 or WP_000004399.1 | -
2,3-dihydroxybenzoate adenylate synthase | 2,3-Dihydroxybenzoate + ATP + proton => (2,3-Dihydroxybenzoyl)adenylate + Diphosphate | cytosol | 2.7.7.58 | ECGG_RS18430 | -
Protein arginine iminohydrolase | L-Arginyl-Protein + Water + proton <=> Ammonium + Protein L-citrulline | cytosol | - | ECGG_RS19045 | -
NADPH protein-disulfide oxidoreductase | Nicotinamide adenine dinucleotide phosphate + Protein dithiol <=> proton + Nicotinamide adenine dinucleotide phosphate - reduced + Protein disulfide | cytosol | - | ECGG_RS23225 | -
triphosphoribosyl-dephospho-CoA synthase | ATP + Dephospho-CoA + proton <=> Adenine + 2-(5-triphosphoribosyl)-3-dephospho-CoA | cytosol | - | ECGG_RS08250 or WP_001295473.1 | -
Peptide-methionine thioredoxin-disulfide S-oxidoreductase | Water + Peptide-L-methionine + Oxidized thioredoxin <=> Peptide-L-methionine (R)-S-oxide + Reduced thioredoxin | cytosol | - | ECGG_RS11590 | -

Subsystem: Others